One subsystem of AGORA 1.03 Bifidobacterium longum longum BBMN68, a genome-scale metabolic model of Bifidobacterium longum longum BBMN68: 7 reactions and 6 genes.

reaction | equation | compartment | EC | gene rule | PMID
L-arabinitol:NADP oxidoreductase | L-arabinitol + NADP+ ⇌ L-arabinose + H+ + NADPH | cytosol | - | 890402.8.peg.1787 | -
L-arabinose isomerase | L-arabinose ⇌ L-Ribulose | cytosol | 5.3.1.4, 5.3.1.5 | 890402.8.peg.1067 | -
L-ribulose-5-phosphate 3-epimerase | L-Ribulose 5-phosphate ⇌ L-Xylulose 5-phosphate | cytosol | - | 890402.8.peg.480 | -
Ribulose isomerase, irreversible | D-ribulose → D-Arabinose | cytosol | - | - | -
L-ribulose-phosphate 4-epimerase | L-Ribulose 5-phosphate ⇌ D-xylulose 5-phosphate(2-) | cytosol | 5.1.3.4 | 890402.8.peg.1068 | -
UDPglucoseNAD+ oxidoreductase | H2O + 2 NAD+ + UDPglucose ⇌ 3 H+ + 2 NADH + UDP-D-glucuronate | cytosol | - | 890402.8.peg.1551 | -
xylose isomerase | aldehydo-D-xylose ⇌ D-xylulose | cytosol | 5.3.1.5 | 890402.8.peg.1792 | -

Genes: 890402.8.peg.1787, 890402.8.peg.1067, 890402.8.peg.480, 890402.8.peg.1068, 890402.8.peg.1551, 890402.8.peg.1792

Subsystem: Pentose and glucuronate interconversions